Heme synthesis in Yersinia enterocolitica subsp palearctica YE 150
Subsystem of AGORA2 Yersinia enterocolitica subsp palearctica YE 150, a genome-scale metabolic model of Yersinia enterocolitica subsp palearctica YE 150, version 2.01. It holds 9 reactions and 12 genes.

1. Ferrochelatase, Cytosol
   Fe2+ + Protoporphyrin → 2 H+ + Protoheme  (cytosol)
   Genes: YE150_RS11015

2. Heme O synthase, EC 2.5.1.-
   Farnesyl diphosphate + H2O + Protoheme → Heme O + Diphosphate  (cytosol)
   Genes: YE150_RS10735

3. glutamate-1-semialdehyde aminotransferase, EC 5.4.3.8
   L-Glutamate 1-semialdehyde ⇌ 5-Amino-4-oxopentanoate  (cytosol)
   Genes: YE150_RS01820

4. Porphobilinogen Synthase, EC 4.2.1.24
   2 5-Amino-4-oxopentanoate → 2 H2O + H+ + Porphobilinogen  (cytosol)
   Genes: (YE150_RS04220 or WP_005178112.1) or WP_005157695.1

5. Hydroxymethylbilane Synthase, EC 2.5.1.61, 4.3.1.8
   H2O + 4 Porphobilinogen → Hydroxymethylbilane + 4 Ammonium  (cytosol)
   Genes: YE150_RS04610

6. Uroporphyrinogen-Iii Synthase, EC 4.2.1.75
   Hydroxymethylbilane → H2O + Uroporphyrinogen III  (cytosol)
   Genes: YE150_RS04615 or YE150_RS02885 or WP_005166102.1

7. Uroporphyrinogen Decarboxylase (Uroporphyrinogen Iii), EC 4.1.1.37
   4 H+ + Uroporphyrinogen III → 4 CO2 + Coproporphyrinogen III  (cytosol)
   Genes: YE150_RS04015

8. Coproporphyrinogen Oxidase (O2 Required), EC 1.3.3.3
   Coproporphyrinogen III + 2 H+ + O2 → 2 CO2 + 2 H2O + Protoporphyrinogen IX  (cytosol)
   Genes: YE150_RS19845

9. uroporphyrinogen decarboxylase (uroporphyrinogen I), EC 4.1.1.37
   UroporphyrinogenI + 4 H+ → 4 CO2 + Coproporphyrinogen I  (cytosol)
   Genes: YE150_RS04015